Lysine biosynthesis in Eubacterium siraeum V10Sc8a
Subsystem of Path2Models BMID000000142489, a genome-scale metabolic model of Eubacterium siraeum V10Sc8a. It holds 13 reactions and 11 genes.
The model assigns no subsystems; reactions are grouped by the KEGG pathway of their KEGG reaction, so a group may be only a fragment of its pathway. Arrows are two-way because the pipeline did not curate directions.

1. ATP:L-aspartate 4-phosphotransferase (MNXR861_i), EC 2.7.2.4
   ATP + L-aspartate(1-) <-> 4-phosphonato-L-aspartic acid(2-) + ADP  (intracellular)
   Genes: ES1_08100
   KEGG R00480

2. L-Aspartate-4-semialdehyde:NADP+ oxidoreductase (phosphorylating) (MNXR832_i), EC 1.2.1.11
   H(+) + 4-phosphonato-L-aspartic acid(2-) + NADPH <-> L-aspartate 4-semialdehyde + NADP(+) + phosphate  (intracellular)
   Genes: ES1_20680
   KEGG R02291

3. L-Homoserine:NAD+ oxidoreductase (MNXR3044_i), EC 1.1.1.3
   H(+) + NADH(2-) + L-aspartate 4-semialdehyde <-> L-homoserine zwitterion + NAD(+)  (intracellular)
   Genes: ES1_22140
   KEGG R01773

4. L-homoserine:NADP+ oxidoreductase (MNXR3045_i), EC 1.1.1.3
   H(+) + L-aspartate 4-semialdehyde + NADPH <-> L-homoserine zwitterion + NADP(+)  (intracellular)
   Genes: ES1_22140
   KEGG R01775

5. 2,3,4,5-Tetrahydrodipicolinate:NADP+ oxidoreductase (MNXR1556_i), EC 1.3.1.26
   H(+) + NADPH + (S)-2,3-dihydrodipicolinate <-> (S)-2,3,4,5-tetrahydrodipicolinate(2-) + NADP(+)  (intracellular)
   Genes: ES1_20700
   KEGG R04199

6. LL-2,6-diaminoheptanedioate:2-oxoglutarate aminotransferase (MNXR33992_i), EC 2.6.1.83
   H(+) + H2O + (S)-2,3,4,5-tetrahydrodipicolinate(2-) + L-glutamate <-> 2-oxoglutarate + (2S,6S)-2,6-diaminopimelic acid dizwitterion  (intracellular)
   Genes: ES1_03640
   KEGG R07613

7. N-Succinyl-LL-2,6-diaminoheptanedioate amidohydrolase (MNXR4792_i), EC 3.5.1.18
   succinate(2-) + (2S,6S)-2,6-diaminopimelic acid dizwitterion <-> N-(3-carboxylatopropionyl)-LL-2,6-diaminopimelate(2-) + H2O  (intracellular)
   Genes: ES1_17290
   KEGG R02734

8. L-2-aminoadipate:2-oxoglutarate aminotransferase (MNXR30562_i), EC 2.6.1.39
   2-oxoglutarate + L-2-aminoadipate <-> 2-oxoadipate(2-) + L-glutamate  (intracellular)
   Genes: ES1_08060
   KEGG R01939

9. 2,3,4,5-Tetrahydrodipicolinate:NAD+ oxidoreductase (MNXR15595_i), EC 1.3.1.26
   H(+) + NADH(2-) + (S)-2,3-dihydrodipicolinate <-> (S)-2,3,4,5-tetrahydrodipicolinate(2-) + NAD(+)  (intracellular)
   Genes: ES1_20700
   KEGG R04198

10. L-aspartate-4-semialdehyde hydro-lyase [adding pyruvate and cyclizing; (2S,4S)-4-hydroxy-2,3,4,5-tetrahydrodipicolinate-forming] (MNXR61396_i), EC 4.3.3.-, 4.3.3.7
   pyruvate + L-aspartate 4-semialdehyde <-> H(+) + H2O + (4S)-4-hydroxy-2,3,4,5-tetrahydro-(2S)-dipicolinate  (intracellular)
   Genes: ES1_20690
   KEGG R10147

11. UDP-N-acetylmuramoyl-L-alanyl-D-glutamyl-meso-2,6-diaminoheptanedioate:D-alanyl-D-alanine ligase(ADP-forming) (MNXR5251_i), EC 6.3.2.10, 6.3.2.15
   H(+) + UDP-N-acetylmuramoyl-L-alanyl-D-glutamyl-6-carboxy-L-lysyl-D-alanyl-D-alanine + ADP + phosphate <-> UDP-N-acetylmuramoyl-L-alanyl-D-gamma-glutamyl-meso-2,6-diaminoheptanedioate(4-) + ATP + D-alanyl-D-alanine  (intracellular)
   Genes: ES1_10990
   KEGG R04617

12. meso-2,6-diaminoheptanedioate carboxy-lyase (L-lysine-forming) (MNXR1430_i), EC 4.1.1.20
   H(+) + meso-2,6-diaminopimelic acid dizwitterion <-> CO(2) + L-lysinium(1+)  (intracellular)
   Genes: ES1_22520
   KEGG R00451

13. 2-Hydroxybutane-1,2,4-tricarboxylate hydro-lyase (MNXR3441_i), EC 4.2.1.114, 4.2.1.36, 4.2.1.79
   H2O + but-1-ene-1,2,4-tricarboxylate <-> (2R)-homocitrate  (intracellular)
   Genes: ES1_16320
   KEGG R03444

Genes: ES1_08100, ES1_20680, ES1_22140, ES1_03640, ES1_10990, ES1_20690, ES1_20700, ES1_17290, ES1_22520, ES1_08060, ES1_16320